Gut microbiome atlas model msp_0337: Pyruvate metabolism
Organism: [Eubacterium] sp. 38 16 & CAG:146 (metagenomic species pangenome msp_0337)
10 reactions.
The model file names no subsystems; reactions are grouped by the subsystem or pathway that their identifiers have in BiGG, VMH, KEGG or MetaCyc, so a group may be only a fragment of its pathway.

1. (S)-Malate:NADP+ oxidoreductase(oxaloacetate-decarboxylating), EC 1.1.1.38, 1.1.1.39, 1.1.1.40, 4.1.1.3
   NAD + L-Malate <-> NADH + CO2 + Pyruvate  (cytosol)

2. Acetyl-CoA:formate C-acetyltransferase, EC 2.3.1.54
   CoA + Pyruvate -> Acetyl-CoA + Formate  (cytosol)

3. Acetyl-CoA hydrolase, EC 3.1.2.1
   H2O + Acetyl-CoA -> CoA + Acetate + H+  (cytosol)

4. (S)-Malate:NADP+ oxidoreductase(oxaloacetate-decarboxylating), EC 1.1.1.38, 1.1.1.39, 1.1.1.40, 4.1.1.3
   NADP + L-Malate <-> NADPH + CO2 + Pyruvate  (cytosol)

5. (R)-Lactate:NAD+ oxidoreductase, EC 1.1.1.28
   NADH + Pyruvate + H+ -> NAD + D-Lactate  (cytosol)

6. Oxaloacetate carboxy-lyase, EC 4.1.1.3
   Oxaloacetate + H+ -> CO2 + Pyruvate  (cytosol)

7. Acetyl phosphate phosphohydrolase, EC 3.6.1.7
   H2O + Acetylphosphate -> Phosphate + Acetate + 2 H+  (cytosol)

8. S-(2-Hydroxyacyl)glutathione hydrolase, EC 3.1.2.6
   H2O + (R)-S-Lactoylglutathione -> GSH + H+ + D-Lactate  (cytosol)

9. NTP:pyruvate O2-phosphotransferase, EC 2.7.1.40
   Phosphoenolpyruvate + NDP -> Pyruvate + NTP  (cytosol)

10. (R)-S-Lactoylglutathione methylglyoxal-lyase (isomerizing), EC 4.4.1.5
   (R)-S-Lactoylglutathione -> GSH + 2-Oxopropanal  (cytosol)